Ascorbate and aldarate metabolism in Lactobacillus crispatus
Subsystem of Lactobacillus crispatus strain UMNLC21 (Tjmoutinho/Lactobacillus), a genome-scale metabolic model of Lactobacillus crispatus. It holds 4 reactions and 5 genes.
The model file names no subsystems; reactions are grouped by the subsystem or pathway that their identifiers have in BiGG, VMH, KEGG or MetaCyc, so a group may be only a fragment of its pathway.

1. galactarate hydro-lyase (5-dehydro-4-deoxy-D-glucarate-forming) (rxn03887_c), EC 4.2.1.42
   D-Mucic acid -> H2O + 5-Dehydro-4-deoxy-D-glucarate  (cytosol)
   Genes: 47770__SBML_DOTUSBML_DOT__peg_._1938 or 47770__SBML_DOTUSBML_DOT__peg_._517

2. D-glucarate hydro-lyase (rxn07845_c), EC 4.2.1.40
   D-Glucarate -> H2O + 2-Dehydro-3-deoxy-D-glucarate  (cytosol)
   Genes: 47770__SBML_DOTUSBML_DOT__peg_._1790 or 47770__SBML_DOTUSBML_DOT__peg_._1791

3. D-Glucarate hydro-lyase (rxn01989_c), EC 4.2.1.40
   D-Glucarate -> H2O + 5-Dehydro-4-deoxy-D-glucarate  (cytosol)
   Genes: 47770__SBML_DOTUSBML_DOT__peg_._1790 or 47770__SBML_DOTUSBML_DOT__peg_._1791

4. rxn07493 (rxn07493_c), EC 2.7.7.-, 2.7.7.69
   Phosphate + H+ + GDP-L-galactose <-> GDP + L-Galactose 1-phosphate  (cytosol)
   Genes: 47770__SBML_DOTUSBML_DOT__peg_._1211